SRR9220742.asm1 (Gibbons-Lab/2021_microbiome_course_data): Secondary transporters
Organism: an organism or community that the file does not name
6 reactions and 3 genes.
The model file names no subsystems; reactions are grouped by the subsystem or pathway that their identifiers have in BiGG, VMH, KEGG or MetaCyc, so a group may be only a fragment of its pathway.

reaction | equation | compartment | EC | gene rule | PMID
CELBt2 | Cellobiose [extracellular space] + H+ [extracellular space] → Cellobiose [cytosol] + H+ [cytosol] | several | - | k141_19_319 | -
DDGLCNt2r: 2-dehydro-3-deoxy-D-gluconate transport via proton symport, reversible | 2-Dehydro-3-deoxy-D-gluconate [extracellular space] + H+ [extracellular space] → 2-Dehydro-3-deoxy-D-gluconate [cytosol] + H+ [cytosol] | several | - | - | -
GALt2_3 | Beta D-Galactose [extracellular space] + H+ [extracellular space] → Beta D-Galactose [cytosol] + H+ [cytosol] | several | - | k141_19_319 | -
GLCAt2 | Alpha D-glucose [extracellular space] + H+ [extracellular space] → Alpha D-glucose [cytosol] + H+ [cytosol] | several | - | k141_19_319 | -
SBTt2: D sorbitol transport in via proton symport | H+ [extracellular space] + D-Sorbitol [extracellular space] → H+ [cytosol] + D-Sorbitol [cytosol] | several | - | k141_19_319 or k141_21_42 | -
XANt3 | Uracil [extracellular space] + Xanthine [extracellular space] → Uracil [cytosol] + Xanthine [cytosol] | several | - | k141_19_192 | -